Nitrogen metabolism in Bacillus licheniformis (strain DSM 13 / ATCC 14580)
Subsystem of Path2Models BMID000000140530, a genome-scale metabolic model of Bacillus licheniformis (strain DSM 13 / ATCC 14580). It holds 24 reactions and 26 genes.
The model assigns no subsystems; reactions are grouped by the KEGG pathway of their KEGG reaction, so a group may be only a fragment of its pathway. Arrows are two-way because the pipeline did not curate directions.

reaction | equation | compartment | EC | gene rule | PMID
MNXR32767_i: L-Glutamate:ammonia ligase (ADP-forming) | H(+) + L-glutamine zwitterion + ADP + phosphate <-> NH4(+) + ATP + L-glutamate | intracellular | 6.3.1.2 | BL03233 or BL01786 or BL02973 | -
MNXR31609_i: L-Glutamate:NADP+ oxidoreductase (transaminating) | H(+) + 2-oxoglutarate + L-glutamine zwitterion + NADPH <-> NADP(+) + 2 L-glutamate | intracellular | 1.4.1.13 | BL01971 or BL01973 or BL00756 or BL02226 or BL02746 or BL00002 or BL01342 | -
MNXR31608_i: L-glutamate:NAD+ oxidoreductase (transaminating) | H(+) + NADH(2-) + 2-oxoglutarate + L-glutamine zwitterion <-> NAD(+) + 2 L-glutamate | intracellular | 1.4.1.14 | BL01971 or BL01973 or BL00756 or BL02226 or BL02746 or BL00002 or BL01342 | -
MNXR32818_i: L-glutamate:NAD+ oxidoreductase (deaminating) | H2O + NAD(+) + L-glutamate <-> H(+) + NADH(2-) + NH4(+) + 2-oxoglutarate | intracellular | 1.4.1.2, 1.4.1.3, 1.4.1.4 | BL02226 or BL00756 or BL01971 or BL01973 or BL02746 | -
MNXR33333_i: L-Glutamate:NADP+ oxidoreductase (deaminating) | H2O + NADP(+) + L-glutamate <-> H(+) + NH4(+) + 2-oxoglutarate + NADPH | intracellular | 1.4.1.13, 1.4.1.2, 1.4.1.3, 1.4.1.4 | BL00756 or BL01971 or BL01973 or BL02226 or BL02746 | -
MNXR55793_i: NIRBD-RXN.c | 5 H(+) + 3 NADH(2-) + nitrite <-> NH4(+) + 2 H2O + 3 NAD(+) | intracellular | 1.6.6.-, 1.7.1.4 | BL01767 or BL01769 or BL01770 | -
MNXR10236_i: nitrite:NAD+ oxidoreductase | H(+) + NADH(2-) + nitrate <-> nitrite + H2O + NAD(+) | intracellular | 1.17.3.2, 1.7.1.1, 1.7.1.2 | BL01172 or BL01173 or BL01174 or BL01175 or BL01768 | -
MNXR3817_i: nitrous-oxide:NAD+ oxidoreductase | H2O + dinitrogen oxide + NAD(+) <-> H(+) + NADH(2-) + 2 nitric oxide | intracellular | 1.7.1.14, 1.7.2.5, 1.7.99.7 | BL01473 | -
MNXR14561_i: nitrous-oxide:ferricytochrome-c oxidoreductase | H2O + 2 ferricytochrome c + dinitrogen oxide <-> 2 H(+) + 2 nitric oxide + 2 ferrocytochrome c | intracellular | 1.7.2.5 | BL01473 | -
MNXR16264_i: ammonia:ferricytochrome-c oxidoreductase | 6 H(+) + nitrite + 6 ferrocytochrome c <-> NH4(+) + 2 H2O + 6 ferricytochrome c | intracellular | 1.7.2.2 | BL01767 or BL01769 or BL01770 | -
MNXR55794_i: Nitrite reductase (NAD(P)H) | 5 H(+) + nitrite + 3 NADPH <-> NH4(+) + 2 H2O + 3 NADP(+) | intracellular | 1.7.1.4 | BL01767 or BL01769 or BL01770 | -
MNXR6576_i: nitrite:NADP+ oxidoreductase | H(+) + nitrate + NADPH <-> nitrite + H2O + NADP(+) | intracellular | 1.7.1.1, 1.7.1.2, 1.7.1.3 | BL01172 or BL01173 or BL01174 or BL01175 or BL01768 | -
MNXR9366_i: nitrous-oxide:NADP+ oxidoreductase | H2O + NADP(+) + dinitrogen oxide <-> H(+) + 2 nitric oxide + NADPH | intracellular | 1.7.1.14, 1.7.2.5 | BL01473 | -
MNXR19022_i: R09808 | dinitrogen oxide + dinitrogen <-> hydrogen azide + nitric oxide | intracellular | 1.7.1.14 | BL01473 | -
MNXR19023_i: R09809 | H2O + dinitrogen oxide <-> NH4(+) + nitric oxide | intracellular | 1.7.1.14 | BL01473 | -
MNXR59798_i: Reduced flavodoxin:dinitrogen oxidoreductase (ATP-hydrolysing) | H2O + ATP + 6 a reduced flavodoxin + dinitrogen <-> 2 NH4(+) + 6 an oxidized flavodoxin + ADP + phosphate | intracellular | 1.19.6.1 | BL03588 or BL03590 | -
MNXR6370_i: Carbon-dioxide:ammonia ligase (ADP-forming,carbamate-phosphorylating) | 3 H(+) + carbamoyl phosphate(2-) + 2 ADP + phosphate <-> CO(2) + NH4(+) + H2O + 2 ATP | intracellular | 6.3.4.16 | BL01102 or BL01916 | -
MNXR2856_i: carbonate hydro-lyase (carbon-dioxide-forming) | H(+) + bicarbonate <-> CO(2) + H2O | intracellular | 1.6.5.4, 4.2.1.1 | BL03424 or BL05308 | -
MNXR56267_i: reduced ferredoxin:dinitrogen oxidoreductase (ATP-hydrolysing) | 8 H(+) + 8 reduced ferredoxin + 16 H2O + 16 ATP + dinitrogen <-> 2 NH4(+) + 8 oxidized ferredoxin + 16 ADP + 16 phosphate + H2 | intracellular | 1.18.6.1 | BL03588 or BL03590 | -
MNXR7602_i: nitrite:ferredoxin oxidoreductase | nitrite + 2 oxidized ferredoxin + H2O <-> 2 reduced ferredoxin + nitrate | intracellular | 1.7.7.2 | BL01172 or BL01173 or BL01174 or BL01175 or BL01768 | -
MNXR56716_i: Ammonia:ferredoxin oxidoreductase | 7 H(+) + nitrite + 6 reduced ferredoxin <-> NH4(+) + 6 oxidized ferredoxin + 2 H2O | intracellular | 1.7.7.1 | BL01767 or BL01769 or BL01770 | -
MNXR56726_i: nitrite:acceptor oxidoreductase | nitrite + H2O + an oxidized electron acceptor <-> nitrate + AH2 | intracellular | 1.7.99.4 | BL01172 or BL01173 or BL01174 or BL01175 or BL01768 | -
MNXR59104_i: ethylnitronate:oxygen 2-oxidoreductase (nitrite-forming) | H(+) + nitrite + H2O + flavin mononucleotide + acetaldehyde <-> FMNH2 + nitroethane + dioxygen | intracellular | 1.13.12.16 | BL02583 | -
MNXR5992_i: ATP:carbamate phosphotransferase | ATP + carbamate <-> carbamoyl phosphate(2-) + ADP | intracellular | 2.7.2.2, 6.3.4.16 | BL01102 or BL01916 | -